Achromobacter xylosoxidans GCA_027529585.1 (cristalzucsd/Achromobacter_xylosoxidans): Murein Biosynthesis
Organism: Achromobacter xylosoxidans
14 reactions and 12 genes.
The model file names no subsystems; reactions are grouped by the subsystem or pathway that their identifiers have in BiGG, VMH, KEGG or MetaCyc, so a group may be only a fragment of its pathway.

reaction | equation | compartment | EC | gene rule | PMID
MPTG: Murein polymerizing transglycosylase | 2 Undecaprenyl-diphospho-N-acetylmuramoyl-(N-acetylglucosamine)-L-ala-D-glu-meso-2,6-diaminopimeloyl-D-ala-D-ala [cytoplasm] => 2 H+ [cytoplasm] + Two linked disacharide pentapeptide murein units (uncrosslinked, middle of chain) [periplasm] + 2 Undecaprenyl diphosphate [cytoplasm] | several | - | (G_MCZ8385269__46__1 [MCZ8385269.1] and G_MCZ8388451__46__1 [MCZ8388451.1]) or (G_MCZ8386721__46__1 [MCZ8386721.1] and G_MCZ8385269__46__1 [MCZ8385269.1]) or (G_MCZ8383393__46__1 [MCZ8383393.1] and G_MCZ8385269__46__1 [MCZ8385269.1]) or (G_MCZ8383066__46__1 [MCZ8383066.1] and G_MCZ8385269__46__1 [MCZ8385269.1]) | -
MPTG2: Murein polymerizing transglycosylase 2 (three linked units) | Two linked disacharide pentapeptide murein units (uncrosslinked, middle of chain) [periplasm] + Undecaprenyl-diphospho-N-acetylmuramoyl-(N-acetylglucosamine)-L-ala-D-glu-meso-2,6-diaminopimeloyl-D-ala-D-ala [cytoplasm] => H+ [cytoplasm] + Undecaprenyl diphosphate [cytoplasm] + Three linked disacharide pentapeptide murein units (uncrosslinked, middle of chain) [periplasm] | several | - | (G_MCZ8385269__46__1 [MCZ8385269.1] and G_MCZ8388451__46__1 [MCZ8388451.1]) or (G_MCZ8386721__46__1 [MCZ8386721.1] and G_MCZ8385269__46__1 [MCZ8385269.1]) or (G_MCZ8383393__46__1 [MCZ8383393.1] and G_MCZ8385269__46__1 [MCZ8385269.1]) or (G_MCZ8383066__46__1 [MCZ8383066.1] and G_MCZ8385269__46__1 [MCZ8385269.1]) | -
MCTP2App: Murein crosslinking transpeptidase 1A:(A2pm->D-ala) (periplasm) | Three linked disacharide pentapeptide murein units (uncrosslinked, middle of chain) => Three disacharide linked murein units (pentapeptide crosslinked tetrapeptide (A2pm->D-ala) tetrapeptide corsslinked tetrapeptide (A2pm->D-ala)) (middle of chain) + 2 D-Alanine | periplasm | - | (G_MCZ8382874__46__1 [MCZ8382874.1] and G_MCZ8385265__46__1 [MCZ8385265.1] and G_MCZ8386721__46__1 [MCZ8386721.1]) or (G_MCZ8382874__46__1 [MCZ8382874.1] and G_MCZ8385265__46__1 [MCZ8385265.1] and G_MCZ8383066__46__1 [MCZ8383066.1]) | -
MDDCP2pp: Murein D,D-carboxypeptidase (murein5px4px4p) (periplasm) | H2O + Three disacharide linked murein units (pentapeptide crosslinked tetrapeptide (A2pm->D-ala) tetrapeptide corsslinked tetrapeptide (A2pm->D-ala)) (middle of chain) => D-Alanine + Three disacharide linked murein units (tetrapeptide crosslinked tetrapeptide (A2pm->D-ala) & tetrapeptide corsslinked tetrapeptide (A2pm->D-ala)) (middle of chain) | periplasm | 3.4.16.4 | G_MCZ8386938__46__1 [MCZ8386938.1] or G_MCZ8388417__46__1 [MCZ8388417.1] or G_MCZ8388417__46__1 [MCZ8388417.1] or G_MCZ8382874__46__1 [MCZ8382874.1] or G_MCZ8382991__46__1 [MCZ8382991.1] | -
MDDCP3pp: Murein D,D-carboxypeptidase (murein5p5p) (periplasm) | Two linked disacharide pentapeptide murein units (uncrosslinked, middle of chain) + H2O => Two linked disacharide pentapeptide and tetrapeptide murein units (uncrosslinked, middle of chain) + D-Alanine | periplasm | 3.4.16.4 | G_MCZ8386938__46__1 [MCZ8386938.1] or G_MCZ8388417__46__1 [MCZ8388417.1] or G_MCZ8388417__46__1 [MCZ8388417.1] or G_MCZ8382874__46__1 [MCZ8382874.1] or G_MCZ8382991__46__1 [MCZ8382991.1] | -
MDDCP4pp: Murein D,D-carboxypeptidase (murein5p4p) (periplasm) | H2O + Two linked disacharide pentapeptide and tetrapeptide murein units (uncrosslinked, middle of chain) => Two linked disacharide tetrapeptide murein units (uncrosslinked, middle of chain) + D-Alanine | periplasm | 3.4.16.4 | G_MCZ8386938__46__1 [MCZ8386938.1] or G_MCZ8388417__46__1 [MCZ8388417.1] or G_MCZ8388417__46__1 [MCZ8388417.1] or G_MCZ8382874__46__1 [MCZ8382874.1] or G_MCZ8382991__46__1 [MCZ8382991.1] | -
MLDCP1Bpp: Murein L,D-carboxypeptidase (murein4p4p) (periplasm) | H2O + Two linked disacharide tetrapeptide murein units (uncrosslinked, middle of chain) => D-Alanine + Two linked disacharide tetrapeptide and tripeptide murein units (uncrosslinked, middle of chain) | periplasm | 3.4.17.13 | G_MCZ8383850__46__1 [MCZ8383850.1] or G_MCZ8386897__46__1 [MCZ8386897.1] | -
MLDCP2Bpp: Murein L,D-carboxypeptidase (murein4p3p) (periplasm) | H2O + Two linked disacharide tetrapeptide and tripeptide murein units (uncrosslinked, middle of chain) => Two linked disacharide tripeptide murein units (uncrosslinked, middle of chain) + D-Alanine | periplasm | 3.4.17.13 | G_MCZ8383850__46__1 [MCZ8383850.1] or G_MCZ8386897__46__1 [MCZ8386897.1] | -
MLDCP2App: Murein L,D-carboxypeptidase (murein5p5p) (periplasm) | Two linked disacharide pentapeptide murein units (uncrosslinked, middle of chain) + H2O => D-Alanyl-D-alanine + Two linked disacharide pentapeptide and tripeptide murein units (uncrosslinked, middle of chain) | periplasm | 3.4.17.13 | G_MCZ8383850__46__1 [MCZ8383850.1] or G_MCZ8386897__46__1 [MCZ8386897.1] | -
MDDCP5pp: Murein D,D-carboxypeptidase (murein5p3p) (periplasm) | H2O + Two linked disacharide pentapeptide and tripeptide murein units (uncrosslinked, middle of chain) => D-Alanine + Two linked disacharide tetrapeptide and tripeptide murein units (uncrosslinked, middle of chain) | periplasm | 3.4.16.4 | G_MCZ8386938__46__1 [MCZ8386938.1] or G_MCZ8388417__46__1 [MCZ8388417.1] or G_MCZ8388417__46__1 [MCZ8388417.1] or G_MCZ8382874__46__1 [MCZ8382874.1] or G_MCZ8382991__46__1 [MCZ8382991.1] | -
MCTP1App: Murein crosslinking transpeptidase 1A:(A2pm->D-ala) (periplasm) | Two linked disacharide pentapeptide murein units (uncrosslinked, middle of chain) => Two disacharide linked murein units, pentapeptide crosslinked tetrapeptide (A2pm->D-ala) (middle of chain) + D-Alanine | periplasm | - | (G_MCZ8382874__46__1 [MCZ8382874.1] and G_MCZ8385265__46__1 [MCZ8385265.1] and G_MCZ8386721__46__1 [MCZ8386721.1]) or (G_MCZ8382874__46__1 [MCZ8382874.1] and G_MCZ8385265__46__1 [MCZ8385265.1] and G_MCZ8383066__46__1 [MCZ8383066.1]) | -
MDDCP1pp: Murein D,D-carboxypeptidase (murein5px4p) (periplasm) | H2O + Two disacharide linked murein units, pentapeptide crosslinked tetrapeptide (A2pm->D-ala) (middle of chain) => Two disacharide linked murein units, tetrapeptide corsslinked tetrapeptide (A2pm->D-ala) (middle of chain) + D-Alanine | periplasm | 3.4.16.4 | G_MCZ8386938__46__1 [MCZ8386938.1] or G_MCZ8382991__46__1 [MCZ8382991.1] or G_MCZ8388417__46__1 [MCZ8388417.1] or G_MCZ8386938__46__1 [MCZ8386938.1] or G_MCZ8382991__46__1 [MCZ8382991.1] or G_MCZ8386938__46__1 [MCZ8386938.1] or G_MCZ8382991__46__1 [MCZ8382991.1] | -
MLDCP1App: Murein L,D-carboxypeptidase (murein5px4p) (periplasm) | H2O + Two disacharide linked murein units, pentapeptide crosslinked tetrapeptide (A2pm->D-ala) (middle of chain) => Two disacharide linked murein units, tripeptide crosslinked tetrapeptide (A2pm->D-ala) (middle of chain) + D-Alanyl-D-alanine | periplasm | 3.4.17.13 | G_MCZ8383850__46__1 [MCZ8383850.1] or G_MCZ8386897__46__1 [MCZ8386897.1] | -
MLDCP3App: Murein L,D-carboxypeptidase (murein5px3p) (periplasm) | H2O + Two disacharide linked murein units, pentapeptide corsslinked tripeptide (A2pm->A2pm) (middle of chain) => D-Alanyl-D-alanine + Two disacharide linked murein units, tripeptide crosslinked tripeptide (A2pm->A2pm) (middle of chain) | periplasm | 3.4.17.13 | G_MCZ8383850__46__1 [MCZ8383850.1] or G_MCZ8386897__46__1 [MCZ8386897.1] | -